One subsystem of iCN718 strain model 1100841.3, a genome-scale metabolic model of Acinetobacter baumannii strain 1100841.3: 3 reactions and 3 genes.

reaction | equation | compartment | EC | gene rule | PMID
Fumarate reversible transport via symport | Fumarate [extracellular space] + H+ [extracellular space] → Fumarate [cytosol] + H+ [cytosol] | several | - | ABAYE2858 | -
Fumarate transport via proton symport (2 H) | Fumarate [extracellular space] + 2 H+ [extracellular space] → Fumarate [cytosol] + 2 H+ [cytosol] | several | - | ABAYE1360 or ABAYE1202 | -
Succinate:fumarate antiporter | Fumarate [extracellular space] + Succinate [cytosol] → Fumarate [cytosol] + Succinate [extracellular space] | several | - | - | -

Genes: ABAYE2858, ABAYE1360, ABAYE1202

Subsystem: FUM transport